AGORA2 Escherichia coli H591: Purine catabolism
Organism: Escherichia coli H591
17 reactions and 25 genes.

reaction | equation | compartment | EC | gene rule | PMID
5aizc decarboxylase | 5-amino-1-(5-phospho-D-ribosyl)imidazole-4-carboxylate + H+ → 5-amino-1-(5-phospho-D-ribosyl)imidazole + CO2 | cytosol | 4.1.1.21 | (ECPG_RS20970 and ECPG_RS20975) or ECPG_RS20975 or ECPG_RS20970 | -
5-Hydroxyisourate amidohydrolase | 5-Hydroxyisourate + H2O ⇌ 5-Hydroxy-2-oxo-4-ureido-2,5-dihydro-1H-imidazole-5-carboxylate + H+ | cytosol | - | ECPG_RS18000 or WP_000126556.1 | -
Adenosine Deaminase | Adenosine + H2O + H+ → Inosine + Ammonium | cytosol | 3.5.4.4 | ECPG_RS15335 or WP_000567496.1 | -
Purine-Nucleoside Phosphorylase (Inosine) | Inosine + phosphate ⇌ Hypoxanthine + alpha-D-Ribose 1-phosphate | cytosol | 2.4.2.1, 2.4.2.15 | ECPG_RS01155 or ECPG_RS11180 or (WP_000224877.1 or WP_000084573.1) | -
Purine-Nucleoside Phosphorylase (Deoxyinosine) | Deoxyinosine + phosphate ⇌ 2-Deoxy-D-ribose 1-phosphate + Hypoxanthine | cytosol | 2.4.2.1, 2.4.2.4 | ECPG_RS01155 or ECPG_RS11180 or (WP_000084573.1 or WP_000224877.1) | -
Purine-Nucleoside Phosphorylase (Deoxyadenosine) | 2-deoxyadenosine + phosphate ⇌ 2-Deoxy-D-ribose 1-phosphate + Adenine | cytosol | 2.4.2.1 | ECPG_RS01155 or ECPG_RS11180 or (WP_000224877.1 or WP_000084573.1) | -
Purine-Nucleoside Phosphorylase (Deoxyguanosine) | Deoxyguanosine + phosphate ⇌ 2-Deoxy-D-ribose 1-phosphate + Guanine | cytosol | 2.4.2.1, 2.4.2.4 | ECPG_RS01155 or ECPG_RS11180 or (WP_000084573.1 or WP_000224877.1) | -
Guanine Deaminase | Guanine + H2O + H+ → Ammonium + Xanthine | cytosol | 3.5.4.3 | (ECPG_RS08985 or WP_001295158.1) or (ECPG_RS15335 or WP_000567496.1) | -
Xanthine phosphoribosyltransferase, reversible | Diphosphate + Xanthosine 5-phosphate ⇌ 5-Phospho-alpha-D-ribose 1-diphosphate + Xanthine | cytosol | 2.4.2.22, 2.4.2.8 | ECPG_RS00465 or ECPG_RS22175 or WP_001291990.1 | -
Xanthine:NAD+ Oxidoreductase | H2O + NAD+ + Xanthine → H+ + NADH + Urate | cytosol | 1.17.1.4 | ECPG_RS22125 or (ECPG_RS09070 and ECPG_RS09065 and ECPG_RS09060) | -
Purine-Nucleoside Phosphorylase (Guanosine) | Guanosine + phosphate ⇌ Guanine + alpha-D-Ribose 1-phosphate | cytosol | 2.4.2.1, 2.4.2.15 | ECPG_RS01155 or ECPG_RS11180 or (WP_000084573.1 or WP_000224877.1) | -
Purine nucleoside:orthophosphate ribosyltransferase | Nebularine + phosphate ⇌ Purine + alpha-D-Ribose 1-phosphate | cytosol | - | WP_000224877.1 or WP_000084573.1 | -
adenosine hydrolase | Adenosine + H2O → Adenine + D-ribose | cytosol | 3.2.2.8 | ECPG_RS00930 or ECPG_RS12520 | -
allantoinase | Allantoin + H2O → allantoate + H+ | cytosol | 3.5.2.5 | ECPG_RS21025 | -
5-Nucleotidase (IMP) | H2O + IMP → Inosine + phosphate | cytosol | 3.1.3.5, 3.1.3.99 | ECPG_RS21145 | -
ureidoglycolate dehydrogenase | NAD+ + (-)-Ureidoglycolate → H+ + NADH + Oxalureate | cytosol | 1.1.1.154 | (WP_000703909.1 or ECPG_RS21000) or (ECPG_RS21000 or WP_000703909.1) | -
(S)-urdglyc[c]:nad[c]P+ oxidoreductase | NADP+ + (-)-Ureidoglycolate ⇌ H+ + NADPH + Oxalureate | cytosol | 1.1.1.154 | (ECPG_RS21000 or WP_000703909.1) or (WP_000703909.1 or ECPG_RS21000) | -

Genes: ECPG_RS20970, ECPG_RS20975, ECPG_RS18000, WP_000126556.1, ECPG_RS15335, WP_000567496.1, ECPG_RS00930, ECPG_RS12520, ECPG_RS21025, ECPG_RS08985, WP_001295158.1, ECPG_RS21145, WP_000224877.1, WP_000084573.1, ECPG_RS01155, ECPG_RS11180, WP_000703909.1, ECPG_RS21000, ECPG_RS00465, ECPG_RS22175, WP_001291990.1, ECPG_RS22125, ECPG_RS09070, ECPG_RS09065, ECPG_RS09060